Aminobenzoate degradation in Bacillus cereus IS845 00
Subsystem of AGORA2 Bacillus cereus IS845 00, a genome-scale metabolic model of Bacillus cereus IS845 00, version 2.01. It holds 6 reactions and 15 genes.

- 4-hydroxybenzoate + H+ ⇌ CO2 + Phenol in the cytosol. 4 hydroxybenzoate carboxy lyase phenol forming, encoded by IGS_RS02060.
- Aryl dialkyl phosphate + H2O ⇌ Dialkyl phosphate + H+ + Phenol in the cytosol. Aryl dialkyl phosphate hydrolase, encoded by IGS_RS23700 or WP_000687359.1.
- 4-nitrophenyl phosphate(2-) + H2O → H+ + phosphate + 4-Hydroxynitrobenzene, p-Nitrophenol in the cytosol. 4-Nitrophenyl phosphate phosphohydrolase (EC 3.1.3.1, 3.1.3.2, 3.1.3.41), encoded by IGS_RS17690 or IGS_RS02095 or WP_000418900.1 or WP_000497803.1 or WP_000714927.1 or WP_000437068.1 or WP_000418912.1 or WP_000454757.1 or WP_000434856.1.
- Benzamide + H2O → benzoate + Ammonium in the cytosol. Acylamide aminohydrolase (EC 3.5.1.4), encoded by IGS_RS00520.
- Digallate + H2O ⇌ 2 Gallate + H+ in the cytosol. Digallate acylhydrolase, encoded by WP_000594873.1.
- H2O + (R)-Mandelamide ⇌ Ammonium + (R)-Mandelate in the cytosol. mandelamide hydrolase, encoded by WP_000858051.1.

Genes: IGS_RS02060, IGS_RS17690, IGS_RS02095, WP_000418900.1, WP_000497803.1, WP_000714927.1, WP_000437068.1, WP_000418912.1, WP_000454757.1, WP_000434856.1, IGS_RS23700, WP_000687359.1, IGS_RS00520, WP_000594873.1, WP_000858051.1